One subsystem of 131 (SBRG/bigg_models), a genome-scale metabolic model of an organism or community that the file does not name: 196 reactions and 176 genes.

reaction | equation | compartment | EC | gene rule | PMID
3-hydroxycinnamate hydroxylase | NADH + O2 + 3-hydroxycinnamic acid + H+ => 2,3-dihydroxicinnamic acid + H2O + NAD+ | cytosol | 1.14.13.127 | EcE24377A_0371 | -
2,3-dihydroxycinnamate 1,2-dioxygenase | 2,3-dihydroxicinnamic acid + O2 => H+ + 2-hydroxy-6-ketononatrienedioate | cytosol | 1.13.11.16 | EcE24377A_0372 | -
2-hydroxy-6-ketononotrienedioate hydrolase | 2-hydroxy-6-ketononatrienedioate + H2O => 2-Oxopent-4-enoate + Fumarate + H+ | cytosol | 3.7.1.14 | EcE24377A_0373 | -
2-oxopent-4-enoate hydratase | 2-Oxopent-4-enoate + H2O => 4-Hydroxy-2-oxopentanoate | cytosol | 4.2.1.80 | EcE24377A_0374 | -
4-hydroxy-2-oxopentanoate aldolase | 4-Hydroxy-2-oxopentanoate => Acetaldehyde + Pyruvate | cytosol | 4.1.2, 4.1.2.n4, 4.1.3.39 | EcE24377A_0376 | -
Aldehyde dehydrogenase (acetaldehyde, NAD) | NAD+ + H2O + Acetaldehyde => 2 H+ + NADH + Acetate | cytosol | 1.2.1.3, 1.2.1.5 | EcE24377A_1510 | -
Aldehyde dehydrogenase (acetaldehyde, NADP) | H2O + NADP+ + Acetaldehyde => 2 H+ + Acetate + NADPH | cytosol | 1.2.1.-, 1.2.1.4, 1.2.1.5 | EcE24377A_4086 | -
2-dehydro-3-deoxy-6-phosphogalactonate aldolase | 2-Dehydro-3-deoxy-D-galactonate 6-phosphate <=> Pyruvate + Glyceraldehyde 3-phosphate | cytosol | 4.1.2.21, 4.1.2.55 | EcE24377A_4202 | -
Tagatose-bisphosphate aldolase | D-Tagatose 1,6-biphosphate <=> Dihydroxyacetone phosphate + Glyceraldehyde 3-phosphate | cytosol | 4.1.2.40 | (EcE24377A_3612 and EcE24377A_3619) or (EcE24377A_2383 and EcE24377A_2384) | -
L-fuculose 1-phosphate aldolase | L-Fuculose 1-phosphate <=> Dihydroxyacetone phosphate + L-Lactaldehyde | cytosol | 4.1.2.17 | EcE24377A_3035 or EcE24377A_3105 | -
Glycerol-3-phosphate dehydrogenase (NADP) | Glycerol 3-phosphate + NADP+ <=> H+ + NADPH + Dihydroxyacetone phosphate | cytosol | 1.1.1.94 | EcE24377A_4112 | -
Rhamnulose-1-phosphate aldolase | L-Rhamnulose 1-phosphate <=> Dihydroxyacetone phosphate + L-Lactaldehyde | cytosol | 4.1.2.19 | EcE24377A_4433 | -
Lactaldehyde dehydrogenase | NAD+ + H2O + L-Lactaldehyde => L-Lactate + 2 H+ + NADH | cytosol | 1.2.1.22 | EcE24377A_1596 | -
Lacaldehyde reductase (S-propane-1,2-diol forming) | H+ + L-Lactaldehyde + NADH <=> NAD+ + (S)-Propane-1,2-diol | cytosol | 1.1.1.77 | EcE24377A_3104 | -
S-Propane-1,2-diol facilitated transport | (S)-Propane-1,2-diol [extracellular] <=> (S)-Propane-1,2-diol [cytosol] | several | - | EcE24377A_2278 | -
Methylisocitrate lyase | methylisocitrate <=> Pyruvate + Succinate | cytosol | 4.1.3.30 | EcE24377A_0356 | -
Propanoyl-CoA: succinate CoA-transferase | Propanoyl-CoA + Succinate => Propionate (n-C3:0) + Succinyl-CoA | cytosol | 2.8.3.1 | scpC | -
Acetate-CoA ligase (ADP-forming) | Propionate (n-C3:0) + ATP + CoA => Propanoyl-CoA + Phosphate + ADP | cytosol | 6.2.1.13 | EcE24377A_4625 | -
2-methylcitrate synthase | Propanoyl-CoA + Oxaloacetate + H2O => 2-Methylcitrate + CoA + H+ | cytosol | 2.3.3.5 | EcE24377A_0357 | -
2-methylcitrate dehydratase | 2-Methylcitrate => H2O + cis-2-Methylaconitate | cytosol | 4.2.1.79 | EcE24377A_0358 | -
2-methylisocitrate dehydratase | H2O + cis-2-Methylaconitate <=> methylisocitrate | cytosol | 4.2.1.99 | EcE24377A_0120 | -
Phosphate acetyltransferase | Propanoyl-CoA + Phosphate => Propanoyl phosphate + CoA | cytosol | 2.3.1.222, 2.3.1.8 | EcE24377A_2591 | -
Propionate kinase | Propanoyl phosphate + ADP <=> Propionate (n-C3:0) + ATP | cytosol | 2.7.2.15 | EcE24377A_3589 | -
Methylmalonyl-CoA mutase | Succinyl-CoA => (S)-Methylmalonyl-CoA | cytosol | - | EcE24377A_3244 | -
Methylmalonyl-CoA decarboxylase | H+ + (S)-Methylmalonyl-CoA => CO2 + Propanoyl-CoA | cytosol | 4.1.1.41, 4.1.1.9 | EcE24377A_3246 | -
Methylmalonyl-CoA mutase | Succinyl-CoA => R Methylmalonyl CoA | cytosol | 5.4.99.2 | EcE24377A_3244 | -
3-(3-hydroxy-phenyl)propionate hydroxylase | O2 + NADH + 3-(3-hydroxy-phenyl)propionate + H+ => 3-(2,3-Dihydroxyphenyl)propanoate + H2O + NAD+ | cytosol | 1.14.13.127 | EcE24377A_0371 | -
2,3-dihydroxypheylpropionate 1,2-dioxygenase | O2 + 3-(2,3-Dihydroxyphenyl)propanoate => H+ + 2-Hydroxy-6-oxonona-2,4-diene-1,9-dioate | cytosol | 1.13.11.16 | EcE24377A_0372 | -
2-hydroxy-6-ketonona-2,4-dienedioic acid hydrolase | H2O + 2-Hydroxy-6-oxonona-2,4-diene-1,9-dioate => H+ + 2-Oxopent-4-enoate + Succinate | cytosol | 3.7.1.14 | EcE24377A_0373 | -
Arabinose-5-phosphate isomerase | D-Ribulose 5-phosphate <=> D-Arabinose 5-phosphate | cytosol | 5.3.1.13 | EcE24377A_3685 or EcE24377A_2993 | -
Alpha-amylase | 1,4-alpha-D-glucan => Maltohexaose | cytosol | - | EcE24377A_2162 | -
Amylomaltase (maltohexaose) | Maltohexaose + Maltose => D-Glucose + Maltoheptaose | cytosol | 2.4.1.25 | EcE24377A_3892 | -
D-glucose O-acetyltransferase | Acetyl-CoA + D-Glucose <=> 6-Acetyl-D-glucose + CoA | cytosol | 2.3.1.79 | EcE24377A_0494 | -
Xylose isomerase | D-Glucose <=> D-Fructose | cytosol | 5.3.1.5 | EcE24377A_4061 | -
Hexokinase (D-fructose:ATP) | ATP + D-Fructose => D-Fructose 6-phosphate + ADP + H+ | cytosol | 2.7.1.1, 2.7.1.4 | EcE24377A_0421 | -
D-fructose 6-phosphate phosphatase | H2O + D-Fructose 6-phosphate => Phosphate + D-Fructose | cytosol | - | EcE24377A_0893 | -
Mannitol-1-phosphate 5-dehydrogenase | D-Mannitol 1-phosphate + NAD+ <=> H+ + NADH + D-Fructose 6-phosphate | cytosol | 1.1.1.17 | EcE24377A_4099 | -
Mannose-6-phosphate isomerase | D-Mannose 6-phosphate <=> D-Fructose 6-phosphate | cytosol | 5.3.1.8 | EcE24377A_1821 | -
Sorbitol-6-phosphate dehydrogenase | NAD+ + D-Sorbitol 6-phosphate <=> H+ + NADH + D-Fructose 6-phosphate | cytosol | 1.1.1.140 | EcE24377A_2989 | -
Maltodextrin glucosidase (maltoheptaose) | H2O + Maltoheptaose => Maltohexaose + D-Glucose | cytosol | 3.2.1.20 | EcE24377A_0433 | -
Maltodextrin glucosidase (maltohexaose) | Maltohexaose + H2O => Maltopentaose + D-Glucose | cytosol | 3.2.1.20 | EcE24377A_0433 | -
Amylomaltase (maltopentaose) | Maltopentaose + Maltose => Maltohexaose + D-Glucose | cytosol | 2.4.1.25 | EcE24377A_3892 | -
Maltodextrin phosphorylase (maltohexaose) | Maltohexaose + Phosphate <=> Maltopentaose + D-Glucose 1-phosphate | cytosol | 2.4.1.1 | EcE24377A_3893 | -
Maltodextrin phosphorylase (maltopentaose) | Maltopentaose + Phosphate <=> Maltotetraose + D-Glucose 1-phosphate | cytosol | 2.4.1.1 | EcE24377A_3893 | -
Maltodextrin phosphorylase (maltoheptaose) | Phosphate + Maltoheptaose <=> D-Glucose 1-phosphate + Maltohexaose | cytosol | 2.4.1.1 | EcE24377A_3893 | -
Phosphoglucomutase | D-Glucose 1-phosphate <=> D-Glucose 6-phosphate | cytosol | 5.4.2.2, 5.4.2.5, 5.4.2.8 | EcE24377A_2973 or EcE24377A_0716 | -
Fructoselysine phosphate deglycase | H2O + fructoselysine Phosphate <=> L-Lysine + D-Glucose 6-phosphate | cytosol | - | EcE24377A_3841 | -
Alpha,alpha-trehalose-phosphate synthase (UDP-forming) | UDPglucose + D-Glucose 6-phosphate => H+ + alpha,alpha'-Trehalose 6-phosphate + UDP | cytosol | 2.4.1.15 | EcE24377A_2128 | -
Trehalose-6-phosphate hydrolase | alpha,alpha'-Trehalose 6-phosphate + H2O => D-Glucose 6-phosphate + D-Glucose | cytosol | 3.2.1.122, 3.2.1.93 | EcE24377A_4811 | -
Trehalose-phosphatase | alpha,alpha'-Trehalose 6-phosphate + H2O => Phosphate + Trehalose | cytosol | 3.1.3.12 | EcE24377A_2129 | -
Alpha,alpha-trehalase | Trehalose + H2O => 2 D-Glucose | cytosol | 3.2.1.28 | EcE24377A_4007 | -
UDPglucose--hexose-1-phosphate uridylyltransferase | alpha-D-Galactose 1-phosphate + UDPglucose <=> UDPgalactose + D-Glucose 1-phosphate | cytosol | 2.7.7.12 | EcE24377A_0785 | -
UDPglucose 4-epimerase | UDPglucose <=> UDPgalactose | cytosol | 5.1.3.2 | EcE24377A_0786 | -
Amylomaltase (maltotetraose) | Maltotetraose + Maltose => Maltopentaose + D-Glucose | cytosol | 2.4.1.25 | EcE24377A_3892 | -
Maltodextrin glucosidase (maltopentaose) | Maltopentaose + H2O => Maltotetraose + D-Glucose | cytosol | 3.2.1.20, 3.2.1.74 | EcE24377A_0433 | -
Maltodextrin glucosidase (maltotetraose) | H2O + Maltotetraose => D-Glucose + Maltotriose | cytosol | - | EcE24377A_0433 | -
Amylomaltase (maltotriose) | Maltose + Maltotriose => D-Glucose + Maltotetraose | cytosol | 2.4.1.25 | EcE24377A_3892 | -
Maltodextrin glucosidase (maltotriose) | H2O + Maltotriose => Maltose + D-Glucose | cytosol | 3.2.1.20 | EcE24377A_0433 | -
Maltose O-acetyltransferase | Acetyl-CoA + Maltose <=> Acetyl-maltose + CoA | cytosol | 2.3.1.79 | EcE24377A_0494 | -
Alpha-amylase (periplasm) | 1,4-alpha-D-glucan => Maltohexaose | periplasm | - | EcE24377A_4068 | -
Arbutin 6-phosphate glucohydrolase | Arbutin 6-phosphate + H2O => Hydroquinone + D-Glucose 6-phosphate | cytosol | 3.2.1.86 | EcE24377A_3228 | -
N-acetylmuramate 6-phosphate hydrolase | H2O + N-acetylmuramate 6-phosphate => N-Acetyl-D-glucosamine 6-phosphate + D-Lactate | cytosol | 4.2.1.126 | EcE24377A_2714 | -
N-acetylglucosamine-6-phosphate deacetylase | N-Acetyl-D-glucosamine 6-phosphate + H2O => Acetate + D-Glucosamine 6-phosphate | cytosol | 3.5.1.25 | EcE24377A_0702 | -
Glucosamine-6-phosphate deaminase | H2O + D-Glucosamine 6-phosphate => Ammonium + D-Fructose 6-phosphate | cytosol | 3.5.99.6 | EcE24377A_0703 | -
N-acetylmannosamine 6-phosphate epimerase | N-Acetyl-D-mannosamine 6-phosphate <=> N-Acetyl-D-glucosamine 6-phosphate | cytosol | 5.1.3.9 | EcE24377A_3705 | -
N-Acetylneuraminate lyase | N-Acetylneuraminate => Pyruvate + N-Acetyl-D-mannosamine | cytosol | 4.1.3.3 | EcE24377A_3707 | -
N-acetyl-D-mannosamine kinase | ATP + N-Acetyl-D-mannosamine => H+ + N-Acetyl-D-mannosamine 6-phosphate + ADP | cytosol | 2.7.1.60 | EcE24377A_3704 | -
Adenosine hydrolase | H2O + Adenosine => D-Ribose + Adenine | cytosol | 3.2.2.1, 3.2.2.7, 3.2.2.8 | EcE24377A_0030 | -
Ribokinase | D-Ribose + ATP => H+ + alpha-D-Ribose 5-phosphate + ADP | cytosol | 2.7.1.15 | EcE24377A_4268 | -
Phosphopentomutase | alpha-D-Ribose 1-phosphate <=> alpha-D-Ribose 5-phosphate | cytosol | 5.4.2, 5.4.2.2, 5.4.2.7 | EcE24377A_3849 or EcE24377A_4982 | -
Ribose 5-phosphate phosphatase | H2O + alpha-D-Ribose 5-phosphate => Phosphate + D-Ribose | cytosol | - | EcE24377A_0893 | -
Alcohol dehydrogenase (glycerol) | H+ + D-Glyceraldehyde + NADH <=> NAD+ + Glycerol | cytosol | 1.1.1.21, 1.1.1.72 | EcE24377A_0381 | -
Glycerol dehydrogenase | NAD+ + Glycerol => Dihydroxyacetone + H+ + NADH | cytosol | 1.1.1.6 | EcE24377A_4485 | -
Dihydroxyacetone phosphotransferase | Phosphoenolpyruvate + Dihydroxyacetone => Dihydroxyacetone phosphate + Pyruvate | cytosol | 2.7.1.121 | EcE24377A_1346 and EcE24377A_1345 and EcE24377A_1344 and EcE24377A_2702 and EcE24377A_2703 | -
Glycerol kinase | Glycerol + ATP => H+ + Glycerol 3-phosphate + ADP | cytosol | 2.7.1.30 | EcE24377A_4460 | -
Glycerol-3-phosphatase | H2O + Glycerol 3-phosphate => Glycerol + Phosphate | cytosol | 3.1.3.2, 3.1.3.21 | EcE24377A_0893 | -
Aldehyde dehydrogenase (phenylacetaldehyde, NAD) | H2O + NAD+ + Phenylacetaldehyde <=> 2 H+ + NADH + Phenylacetic acid | cytosol | 1.2.1.39, 1.2.1.5 | EcE24377A_1570 | -
Phenylacetate-CoA ligase | ATP + Phenylacetic acid + CoA => Phenylacetyl-CoA + AMP + Diphosphate | cytosol | 6.2.1.30 | EcE24377A_1584 | -
Ring 1,2-phenylacetyl-CoA epoxidase (NADPH) | O2 + Phenylacetyl-CoA + NADPH + H+ => NADP+ + H2O + Ring 1,2-epoxyphenylacetyl-CoA | cytosol | - | EcE24377A_1573 and EcE24377A_1574 and EcE24377A_1575 and EcE24377A_1576 and EcE24377A_1577 | -
Ring 1,2-epoxyphenylacetyl-CoA isomerase (oxepin-CoA forming) | Ring 1,2-epoxyphenylacetyl-CoA <=> 2-oxepin-2(3H)-ylideneacetyl-CoA | cytosol | - | EcE24377A_1579 | -
Oxepin-CoA hydrolase/ 3-oxo-5,6-dehydrosuberyl-CoA semialdehyde dehydrogenase (NADP+) | 2-oxepin-2(3H)-ylideneacetyl-CoA + NADP+ + 2 H2O => 2 H+ + 3-oxo-5,6-dehydrosuberyl-CoA + NADPH | cytosol | - | EcE24377A_1572 | -
3-oxo-5,6-dehydrosuberyl-CoA thiolase | 3-oxo-5,6-dehydrosuberyl-CoA + CoA => Acetyl-CoA + 2,3-dehydroadipyl-CoA | cytosol | 2.3.1.223 | EcE24377A_1579 and EcE24377A_1582 | -
2,3-dehydroadipyl-CoA hydratase | 2,3-dehydroadipyl-CoA + H2O <=> (3S)-3-Hydroxyadipyl-CoA | cytosol | 4.2.1.17 | EcE24377A_1578 | -
3-hydroxyadipyl-CoA dehydrogenase (NAD+) | NAD+ + (3S)-3-Hydroxyadipyl-CoA <=> H+ + NADH + 3-Oxoadipyl-CoA | cytosol | 1.1.1.157, 1.1.1.35 | EcE24377A_1580 | -
3-oxoadipyl-CoA thiolase | 3-Oxoadipyl-CoA + CoA => Acetyl-CoA + Succinyl-CoA | cytosol | 2.3.1.16, 2.3.1.174 | EcE24377A_1582 | -
Aldehyde dehydrogenase (propanal, NADP) | Propanal + H2O + NADP+ => Propionate (n-C3:0) + NADPH + 2 H+ | cytosol | - | EcE24377A_4086 | -
Aldehyde dehydrogenase (butanal, NAD) | H2O + NAD+ + Butanal => 2 H+ + NADH + Butyrate (n-C4:0) | cytosol | - | - | -
Allose 6-phosphate isomerase | D-Allose 6-phosphate <=> Allulose 6-phosphate | cytosol | 5.3.1.6 | rpiB | -
Allantoate amidohydrolase | Allantoate + 2 H+ + 2 H2O => 2 Ammonium + CO2 + (-)-Ureidoglycolate | cytosol | 3.5.3.9 | EcE24377A_0554 | -
Ureidoglycolate dehydrogenase | NAD+ + (-)-Ureidoglycolate => H+ + Oxalureate + NADH | cytosol | 1.1.1.154, 1.1.1.350 | EcE24377A_0555 | -
Altronate hydrolase | D-Altronate => H2O + 2-Dehydro-3-deoxy-D-gluconate | cytosol | 4.2.1.7 | EcE24377A_3559 | -
2-dehydro-3-deoxygluconokinase | 2-Dehydro-3-deoxy-D-gluconate + ATP => H+ + 2-Dehydro-3-deoxy-D-gluconate 6-phosphate + ADP | cytosol | 2.7.1.178, 2.7.1.45 | EcE24377A_4014 | -
L-arabinose isomerase | L-Arabinose <=> L-Ribulose | cytosol | 5.3.1.4, 5.3.1.5 | EcE24377A_0064 | -
L-ribulokinase (L-ribulose) | L-Ribulose + ATP => L-Ribulose 5-phosphate + H+ + ADP | cytosol | 2.7.1.16 | EcE24377A_0065 | -
L-ribulose-phosphate 4-epimerase | L-Ribulose 5-phosphate <=> D-Xylulose 5-phosphate | cytosol | 5.1.3.4 | EcE24377A_4759 or EcE24377A_4080 or EcE24377A_0063 | -
L-ascorbate 6-phosphate lactonase | H2O + L-ascorbate-6-phosphate => 3-keto-L-gulonate-6-phosphate + H+ | cytosol | 3.1.1, 3.1.1.- | EcE24377A_4752 | -
3-keto-L-gulonate 6-phosphate decarboxylase | H+ + 3-keto-L-gulonate-6-phosphate => CO2 + L-Xylulose 5-phosphate | cytosol | 4.1.1.85 | EcE24377A_4757 or EcE24377A_4078 | -
L-xylulose 5-phosphate 3-epimerase | L-Xylulose 5-phosphate => L-Ribulose 5-phosphate | cytosol | 5.-.-.-, 5.1.3.22 | EcE24377A_4758 | -
Cinnamate dioxygenase | H+ + O2 + trans-Cinnamate + NADH => NAD+ + cis-3-(3-carboxyethenyl)-3,5-cyclohexadiene-1,2-diol | cytosol | 1.14.12.19 | hcaE and EcE24377A_2824 and EcE24377A_2825 and EcE24377A_2827 | -
2,3-dihydroxycinnamate dehydrogenase | NAD+ + cis-3-(3-carboxyethenyl)-3,5-cyclohexadiene-1,2-diol => H+ + NADH + 2,3-dihydroxicinnamic acid | cytosol | 1.3.1.87 | EcE24377A_2826 | -
Cytidine hydrolase | Cytidine + H2O => D-Ribose + Cytosine | cytosol | 3.2.2.3, 3.2.2.8 | EcE24377A_2459 or EcE24377A_0679 or EcE24377A_0030 | -
2,3-diaminopropionate amonnia lyase | H2O + 2,3-diaminopropionate => 2 Ammonium + Pyruvate | cytosol | 4.3.1.15 | EcE24377A_3196 | -
Diacetylchitobiose-6-phosphate hydrolase | diacetylchitobiose-6-phosphate + H2O => N-Acetyl-D-glucosamine 6-phosphate + N-Acetyl-D-glucosamine | cytosol | - | EcE24377A_1955 | -
Dihydropteridine reductase | 3 H+ + NADPH + 6,7-Dihydropteridine => NADP+ + 5,6,7,8-tetrahydropteridine | cytosol | 1.5.1.34 | EcE24377A_0596 | - Closed in the default model.
Dihydropteridine reductase (NADH) | NADH + 6,7-Dihydropteridine + 3 H+ => 5,6,7,8-tetrahydropteridine + NAD+ | cytosol | 1.5.1.34 | EcE24377A_0596 | - Closed in the default model.
2,5-diketo-D-gluconate reductase | H+ + NADPH + 2,5-diketo-D-gluconate => 2-Dehydro-L-gulonate + NADP+ | cytosol | - | EcE24377A_0213 or EcE24377A_3480 | -
2-Dehydro-L-gulonate reductase to gluconate (NADH) | NADH + H+ + 2-Dehydro-L-gulonate => D-Gluconate + NAD+ | cytosol | - | EcE24377A_4049 | -
Gluconokinase | D-Gluconate + ATP => 6-Phospho-D-gluconate + ADP + H+ | cytosol | 2.7.1.12 | EcE24377A_3915 | -
2-Dehydro-L-gulonate reductase to gluconate (NADPH) | 2-Dehydro-L-gulonate + H+ + NADPH => D-Gluconate + NADP+ | cytosol | - | EcE24377A_4049 | -
2-dehydro-L-gulonate reductase (NADH) | H+ + NADH + 2-Dehydro-L-gulonate => NAD+ + L-Idonate | cytosol | - | EcE24377A_4049 | -
2-dehydro-L-gulonate reductase (NADPH) | H+ + NADPH + 2-Dehydro-L-gulonate => L-Idonate + NADP+ | cytosol | - | EcE24377A_4049 | -
2,5-diketo-D-gluconate reductase (NADH) | H+ + NADH + 2,5-diketo-D-gluconate => NAD+ + 5-Dehydro-D-gluconate | cytosol | - | EcE24377A_4049 | -
2,5-diketo-D-gluconate reductase (NADPH) | H+ + NADPH + 2,5-diketo-D-gluconate => 5-Dehydro-D-gluconate + NADP+ | cytosol | 1.1.1, 1.1.1.215 | EcE24377A_4049 | -
2,3 dioxo-L-gulonate reductase | 2,3-Dioxo-L-gulonate + NADH + H+ => 3-Dehydro-L-gulonate + NAD+ | cytosol | 1.1.1.130 | EcE24377A_4072 | -
3-keto-L-gulonate kinase | 3-Dehydro-L-gulonate + ATP => H+ + 3-keto-L-gulonate-6-phosphate + ADP | cytosol | 2.7.1.53 | EcE24377A_4077 | -
D(-)-tartrate dehydratase | D-tartrate => Oxaloacetate + H2O | cytosol | 4.2.1.81 | EcE24377A_1820 | -
L-fucose isomerase | L-Fucose <=> L-fuculose | cytosol | 5.3.1.3 | EcE24377A_3107 | -
L-fuculokinase | ATP + L-fuculose => L-Fuculose 1-phosphate + H+ + ADP | cytosol | 2.7.1.51 | EcE24377A_3108 | -
Fructose-1-phosphate kinase | D-Fructose 1-phosphate + ATP => H+ + D-Fructose 1,6-bisphosphate + ADP | cytosol | 2.7.1.56 | EcE24377A_2465 | -
Fructoselysine 3-epimerase | psicoselysine <=> fructoselysine | cytosol | - | EcE24377A_3842 | -
Fructoselysine Kinase | fructoselysine + ATP => H+ + fructoselysine Phosphate + ADP | cytosol | - | EcE24377A_3843 | -
Glycerol-2-phosphate phosphatase | H2O + Glycerol 2-phosphate => Phosphate + Glycerol | cytosol | 3.1.3.19 | EcE24377A_2818 | -
Glycerol 2-phosphate phosphatase (periplasmic) | H2O + Glycerol 2-phosphate => Glycerol + Phosphate | periplasm | 3.1.3.19 | EcE24377A_4607 | -
Galactarate dehydratase | D-Galactarate => H2O + 5-Dehydro-4-deoxy-D-glucarate | cytosol | 4.2.1.42 | EcE24377A_3608 | -
5-dehydro-4-deoxyglucarate aldolase | 5-Dehydro-4-deoxy-D-glucarate => 2-Hydroxy-3-oxopropanoate + Pyruvate | cytosol | 4.1.2.20 | EcE24377A_3604 | -
Hydroxypyruvate isomerase | Hydroxypyruvate <=> 2-Hydroxy-3-oxopropanoate | cytosol | 5.3.1.22 | EcE24377A_0545 | -
Tartronate semialdehyde reductase | H+ + NADH + 2-Hydroxy-3-oxopropanoate <=> NAD+ + (R)-Glycerate | cytosol | 1.1.1, 1.1.1.60 | EcE24377A_0546 or EcE24377A_3603 | -
L-galactonate oxidoreductase | L-Galactonate + NAD+ => H+ + NADH + D-Tagaturonate | cytosol | 1.1.1. | EcE24377A_4951 | -
Glucuronate isomerase (D-galacturonate) | D-Galacturonate <=> D-Tagaturonate | cytosol | 5.3.1.12 | EcE24377A_3560 | -
Tagaturonate reductase | D-Altronate + NAD+ <=> H+ + NADH + D-Tagaturonate | cytosol | 1.1.1.58 | EcE24377A_1721 | -
Galactonate dehydratase | D-Galactonate => H2O + 2-Dehydro-3-deoxy-D-galactonate | cytosol | 4.2.1.140, 4.2.1.6 | EcE24377A_4201 | -
2-dehydro-3-deoxygalactonokinase | ATP + 2-Dehydro-3-deoxy-D-galactonate => 2-Dehydro-3-deoxy-D-galactonate 6-phosphate + H+ + ADP | cytosol | 2.7.1.178, 2.7.1.58 | EcE24377A_4203 | -
Aldose-1-epimerase | beta D-Galactose => D-Galactose | periplasm | 5.1.3.3 | EcE24377A_0783 | -
A-galactosidase (melibiose) | H2O + Melibiose => D-Galactose + D-Glucose | cytosol | 3.2.1.22 | EcE24377A_4673 | -
Galactokinase | D-Galactose + ATP <=> H+ + ADP + alpha-D-Galactose 1-phosphate | cytosol | 2.7.1.6 | EcE24377A_2337 or EcE24377A_0784 | -
Glucarate dehydratase | D-Glucarate => H2O + 5-Dehydro-4-deoxy-D-glucarate | cytosol | 4.2.1.40 | EcE24377A_3092 or EcE24377A_3091 | -
Galactitol-1-phosphate dehydrogenase | NAD+ + Galactitol 1-phosphate <=> H+ + NADH + D-Tagatose 6-phosphate | cytosol | 1.1.1.251, 1.1.1. | EcE24377A_2379 | -
Phosphofructokinase | ATP + D-Tagatose 6-phosphate => H+ + D-Tagatose 1,6-biphosphate + ADP | cytosol | 2.7.1.11, 2.7.1.144, 2.7.1.56 | EcE24377A_4449 | -
Glucuronate isomerase (D-glucuronate) | D-Glucuronate <=> D-Fructuronate | cytosol | 5.3.1.12 | EcE24377A_3560 | -
Mannonate oxidoreductase | D-Mannonate + NAD+ <=> D-Fructuronate + NADH + H+ | cytosol | 1.1.1.57 | EcE24377A_4921 | -
Hydroxypyruvate reductase (NADH) | H+ + NADH + Hydroxypyruvate => NAD+ + (R)-Glycerate | cytosol | 1.1.1.26, 1.1.1.29, 1.1.1.81 | ghrA or EcE24377A_4049 | -
Hydroxypyruvate reductase (NADPH) | H+ + Hydroxypyruvate + NADPH => (R)-Glycerate + NADP+ | cytosol | 1.1.1, 1.1.1.79, 1.1.1.81 | ghrA or EcE24377A_4049 | -
B-galactosidase | Lactose + H2O => D-Glucose + D-Galactose | cytosol | 3.2.1.108, 3.2.1.23 | EcE24377A_0368 | -
B-galactosidase | H2O + Lactose => D-Glucose + D-Galactose | periplasm | 3.2.1.108, 3.2.1.23 | EcE24377A_2421 | -
Lyxose isomerase | L-Lyxose => L-Xylulose | cytosol | 5.3.1.- | EcE24377A_4434 | -
L-xylulokinase | L-Xylulose + ATP => H+ + L-Xylulose 5-phosphate + ADP | cytosol | 2.7.1.53 | EcE24377A_0065 or EcE24377A_4077 | -
Malate decarboxylating oxidoreductase (decarboxylating) | NAD+ + D-Malate => Pyruvate + NADH + CO2 | cytosol | 1.1.1.83 | EcE24377A_2026 | -
2-O-alpha-mannosyl-6-phosphate-D-glycerate hydrolase | 2(alpha-D-Mannosyl-6-phosphate)-D-glycerate + H2O => (R)-Glycerate + D-Mannose 6-phosphate | cytosol | 3.2.1.170 | EcE24377A_0758 | -
Mannose 6-phosphate phosphatase | H2O + D-Mannose 6-phosphate => Phosphate + D-Mannose | cytosol | - | EcE24377A_0893 | -
Hexokinase (D-mannose:ATP) | ATP + D-Mannose => D-Mannose 6-phosphate + ADP + H+ | cytosol | 2.7.1.1, 2.7.1.7 | - | -
Phosphomannomutase | D-Mannose 1-phosphate <=> D-Mannose 6-phosphate | cytosol | 5.4.2.8 | EcE24377A_2340 | -
D-mannonate hydrolyase | D-Mannonate => H2O + 2-Dehydro-3-deoxy-D-gluconate | cytosol | 4.2.1.8 | EcE24377A_4920 | -
2-Oxobutanoate formate lyase | 2-Oxobutanoate + CoA => Propanoyl-CoA + Formate | cytosol | 2.3.1, 2.3.1.54 | ((EcE24377A_0980 and EcE24377A_1000) and EcE24377A_2866) or (EcE24377A_0980 and EcE24377A_1000) or (EcE24377A_0980 and EcE24377A_3588) | -
Formyl-CoA Transferase | Oxalate + Formyl-CoA <=> Formate + Oxalyl-CoA | cytosol | 2.8.3.16 | EcE24377A_2662 | -
Oxalyl-CoA decarboxylase | H+ + Oxalyl-CoA => CO2 + Formyl-CoA | cytosol | 4.1.1.8 | EcE24377A_2661 | -
Phosphoglycolate phosphatase | H2O + 2-Phosphoglycolate => Glycolate + Phosphate | cytosol | 3.1.3.18 | EcE24377A_3854 | -
Glycolate oxidase | Glycolate + Ubiquinone-8 => Glyoxylate + Ubiquinol-8 | cytosol | - | EcE24377A_3439 and EcE24377A_3437 and EcE24377A_3438 | -
Glycolate oxidase | Glycolate + Menaquinone 8 => Menaquinol 8 + Glyoxylate | cytosol | - | EcE24377A_3439 and EcE24377A_3437 and EcE24377A_3438 | -
Glycolate oxidase | 2-Demethylmenaquinone 8 + Glycolate => Glyoxylate + 2-Demethylmenaquinol 8 | cytosol | - | EcE24377A_3439 and EcE24377A_3437 and EcE24377A_3438 | -
Phytase (periplasm) | 6 H2O + myo-Inositol hexakisphosphate => myo-Inositol + 6 Phosphate | periplasm | - | EcE24377A_1096 | -
Phosphopentomutase 2 (deoxyribose) | 2-Deoxy-D-ribose 1-phosphate <=> 2-Deoxy-D-ribose 5-phosphate | cytosol | 5.4.2.7 | EcE24377A_4982 | -
Deoxyribose-phosphate aldolase | 2-Deoxy-D-ribose 5-phosphate => Acetaldehyde + Glyceraldehyde 3-phosphate | cytosol | 4.1.2.4 | EcE24377A_4980 | -
Phenylpropanoate Dioxygenase | H+ + Phenylpropanoate + O2 + NADH => NAD+ + cis-3-(3-carboxyethyl)-3,5-cyclohexadiene-1,2-diol | cytosol | 1.14.12.19 | hcaE and EcE24377A_2824 and EcE24377A_2825 and EcE24377A_2827 | -
2,3-dihydroxyphenylpropionate dehydrogenase | NAD+ + cis-3-(3-carboxyethyl)-3,5-cyclohexadiene-1,2-diol => H+ + NADH + 3-(2,3-Dihydroxyphenyl)propanoate | cytosol | 1.3.1.87 | EcE24377A_2826 | -
Ribose 1-phosphokinase | alpha-D-Ribose 1-phosphate + ATP => D-Ribose 1,5-bisphosphate + H+ + ADP | cytosol | - | - | -
Ribose-1,5-bisphosphokinase | D-Ribose 1,5-bisphosphate + ATP => ADP + 5-Phospho-alpha-D-ribose 1-diphosphate | cytosol | 2.7.4.23 | EcE24377A_4648 | -
Ribose 5-phosphate phosphatase | alpha-D-Ribose 5-phosphate + H2O => D-Ribose + Phosphate | periplasm | - | EcE24377A_4607 | -
L-rhamnose isomerase | L-Rhamnose <=> L-Rhamnulose | cytosol | 5.3.1.14 | EcE24377A_4434 | -
Rhamnulokinase | L-Rhamnulose + ATP => L-Rhamnulose 1-phosphate + H+ + ADP | cytosol | 2.7.1.5 | EcE24377A_4435 | -
L(+)-tartrate dehydratase | L-tartrate => Oxaloacetate + H2O | cytosol | 4.2.1.32 | EcE24377A_3525 and EcE24377A_3526 | -
Taurine dioxygenase | Taurine + O2 + 2-Oxoglutarate => CO2 + Succinate + Sulfite + Aminoacetaldehyde + H+ | cytosol | 1.14.11.17 | EcE24377A_0392 | -
Alpha,alpha-trehalase (periplasm) | H2O + Trehalose => 2 D-Glucose | periplasm | 3.2.1.28 | EcE24377A_1343 | -
UDP-N-acetyl-D-galactosamine pyrophosphohydrolase (periplasm) | UDP-N-acetyl-D-galactosamine + H2O => N-Acetyl-D-galactosamine 1-phosphate + UMP + 2 H+ | periplasm | 3.6.1.45 | EcE24377A_0519 | -
N-acetyl-D-galactosamine 1-phosphatase (periplasm) | N-Acetyl-D-galactosamine 1-phosphate + H2O => Phosphate + N-Acetyl-D-galactosamine | periplasm | 3.1.3.10 | - | -
UDP-N-acetyl-D-glucosamine pyrophosphohydrolase (periplasm) | UDP-N-acetyl-D-glucosamine + H2O => 2 H+ + UMP + N-Acetyl-D-glucosamine 1-phosphate | periplasm | 3.6.1.45 | EcE24377A_0519 | -
N-acetyl-D-glucosamine 1-phosphatase (periplasm) | H2O + N-Acetyl-D-glucosamine 1-phosphate => N-Acetyl-D-glucosamine + Phosphate | periplasm | 3.1.3.10 | - | -
UDPgalactose pyrophosphohydrolase | H2O + UDPgalactose => UMP + 2 H+ + alpha-D-Galactose 1-phosphate | periplasm | 3.6.1.45 | EcE24377A_0519 | -
D-galactose 1-phosphatase | H2O + alpha-D-Galactose 1-phosphate => Phosphate + D-Galactose | periplasm | 3.1.3.94 | EcE24377A_1120 | -
UDPglucose pyrophosphohydrolase | H2O + UDPglucose => 2 H+ + UMP + D-Glucose 1-phosphate | periplasm | 3.6.1.45, 3.6.1.8, 3.6.1.9 | EcE24377A_0519 | -
UDP-D-glucuronate pyrophosphohydrolase (periplasm) | UDP-D-glucuronate + H2O => 2 H+ + D-Glucuronate 1-phosphate + UMP | periplasm | - | EcE24377A_0519 | -
Glucuronate 1-phosphate phosphatase (periplasm) | H2O + D-Glucuronate 1-phosphate => D-Glucuronate + Phosphate | periplasm | - | - | -
Uridine hydrolase | H2O + Uridine => D-Ribose + Uracil | cytosol | 3.2.2.3 | EcE24377A_2459 or EcE24377A_0679 or EcE24377A_0030 | -
Xylose isomerase | D-Xylose <=> D-Xylulose | cytosol | 5.3.1.5 | EcE24377A_4061 | -
Xylulokinase | D-Xylulose + ATP => H+ + ADP + D-Xylulose 5-phosphate | cytosol | 2.7.1.17 | EcE24377A_0065 or EcE24377A_4060 | -
D Tagatose 1 phosphate kinase | D-Tagatose-1-phosphate + ATP => D-Tagatose 1,6-biphosphate + ADP + H+ | cytosol | - | EcE24377A_1943 | -
Chitobiose-6-phosphate hydrolase | chitobiose-6-phosphate + H2O => N-Acetyl-D-glucosamine 6-phosphate + N-Acetyl-D-glucosamine | cytosol | - | EcE24377A_1955 | - Closed in the default model.
Sucrose hydrolyzing enzyme | H2O + Sucrose => D-Fructose + D-Glucose | cytosol | 2.4.1.10, 2.4.1.4, 2.4.1.9 | EcE24377A_2649 | -
Salicin hydrolase | Salicin + H2O => D-Glucose + 2 Hydroxymethyl phenol | cytosol | 3.2.1.21 | EcE24377A_1735 | -
Cellobiose hydrolase | Cellobiose 6 phosphate => D-Glucose + D-Glucose 6-phosphate | cytosol | 3.2.1.86 | EcE24377A_1735 | -
Cellobiose hydrolase | Cellobiose => 2 D-Glucose | cytosol | 3.2.1.21, 3.2.1.74 | EcE24377A_1735 | -
L-fucose isomerase | D-Arabinose <=> D-Ribulose | cytosol | 5.3.1.3 | EcE24377A_3107 | -
Galactosamine-6-phosphate isomerase | N Acetyl D galactosamine 6 phosphate => D-Tagatose 6-phosphate | cytosol | - | EcE24377A_3623 | -
Gamma-glutamyl-gamma aminobutyric acid dehydrogenase | NADP+ + H2O + gamma-glutamyl-gamma-butyraldehyde <=> 2 H+ + NADPH + gamma-glutamyl-gamma aminobutyric acid | cytosol | 1.2.1.- | EcE24377A_1510 | -
Gamma-glutamyl-gamma-aminobutyric acid hydrolase | H2O + gamma-glutamyl-gamma aminobutyric acid => L-Glutamate + 4-Aminobutanoate | cytosol | 3.5.1.94 | EcE24377A_1508 | -
Gamma glutamyl putrescine synthase | ATP + Putrescine + L-Glutamate => H+ + ADP + Phosphate + gamma-glutamyl-putrescine | cytosol | 6.3.1.11 | EcE24377A_1506 | -
Gamma glutamyl putrescine oxidase | O2 + H2O + gamma-glutamyl-putrescine => Ammonium + Hydrogen peroxide + gamma-glutamyl-gamma-butyraldehyde | cytosol | - | EcE24377A_1511 | -

Genes: EcE24377A_4049, EcE24377A_0371, EcE24377A_4077, EcE24377A_1582, EcE24377A_3685, EcE24377A_2993, EcE24377A_2162, EcE24377A_4068, EcE24377A_3228, EcE24377A_4625, EcE24377A_2714, EcE24377A_3707, EcE24377A_0030, EcE24377A_0702, EcE24377A_0381, EcE24377A_1570, EcE24377A_1510, EcE24377A_4086, rpiB, EcE24377A_0554, EcE24377A_3559, EcE24377A_3892, EcE24377A_3705, EcE24377A_3704, EcE24377A_0064, EcE24377A_4752, hcaE, EcE24377A_2824, EcE24377A_2825, EcE24377A_2827, EcE24377A_2459, EcE24377A_0679, EcE24377A_3196, EcE24377A_1955, EcE24377A_4203, EcE24377A_4014, EcE24377A_4202, EcE24377A_1578, EcE24377A_1346, EcE24377A_1345, EcE24377A_1344, EcE24377A_2702, EcE24377A_2703, EcE24377A_2826, EcE24377A_0372, EcE24377A_0596, EcE24377A_0213, EcE24377A_3480, EcE24377A_4072, EcE24377A_4980, EcE24377A_1820, EcE24377A_0893, EcE24377A_3107, EcE24377A_3108, EcE24377A_3035, EcE24377A_3105, EcE24377A_2662, EcE24377A_2465, EcE24377A_3841, EcE24377A_3842, EcE24377A_3843, EcE24377A_2818, EcE24377A_4607, EcE24377A_4112, EcE24377A_0703, EcE24377A_1120, EcE24377A_3608, EcE24377A_4951, EcE24377A_4201, EcE24377A_2337, EcE24377A_0784, EcE24377A_0783, EcE24377A_4673, EcE24377A_1508, EcE24377A_1511, EcE24377A_1506, EcE24377A_0494, EcE24377A_3604, EcE24377A_3092, EcE24377A_3091, EcE24377A_2379, EcE24377A_4485, EcE24377A_3439, EcE24377A_3437, EcE24377A_3438, EcE24377A_4460, EcE24377A_3915, EcE24377A_3560, EcE24377A_1580, EcE24377A_0421, EcE24377A_0373, EcE24377A_0376, EcE24377A_0545, ghrA, EcE24377A_4757, EcE24377A_4078, EcE24377A_0368, EcE24377A_2421, EcE24377A_1596, EcE24377A_3104, EcE24377A_4434, EcE24377A_4099, EcE24377A_2026, EcE24377A_1821, EcE24377A_4921, EcE24377A_0758, EcE24377A_0358, EcE24377A_0356, EcE24377A_0357, EcE24377A_0120, EcE24377A_0433, EcE24377A_3893, EcE24377A_3246, EcE24377A_3244, EcE24377A_4920, EcE24377A_0980, EcE24377A_1000, EcE24377A_2866, EcE24377A_3588, EcE24377A_0374, EcE24377A_2661, EcE24377A_1572, EcE24377A_1579, EcE24377A_1573, EcE24377A_1574, EcE24377A_1575, EcE24377A_1576, EcE24377A_1577, EcE24377A_1584, EcE24377A_4449, EcE24377A_3854, EcE24377A_2973, EcE24377A_0716, EcE24377A_1096, EcE24377A_2340, EcE24377A_3589, scpC, EcE24377A_3849, EcE24377A_4982, EcE24377A_2591, EcE24377A_4648, EcE24377A_4268, EcE24377A_0065, EcE24377A_4759, EcE24377A_4080, EcE24377A_0063, EcE24377A_4435, EcE24377A_4433, EcE24377A_2989, EcE24377A_1721, EcE24377A_3525, EcE24377A_3526, EcE24377A_0392, EcE24377A_3612, EcE24377A_3619, EcE24377A_2383, EcE24377A_2384, EcE24377A_0786, EcE24377A_4811, EcE24377A_2129, EcE24377A_2128, EcE24377A_4007, EcE24377A_1343, EcE24377A_0546, EcE24377A_3603, EcE24377A_0519, EcE24377A_0785, EcE24377A_0555, EcE24377A_4758, EcE24377A_4061, EcE24377A_4060, EcE24377A_1943, EcE24377A_2278, EcE24377A_2649, EcE24377A_1735, EcE24377A_3623

Subsystem: Alternate Carbon Metabolism